One subsystem of AGORA2 Escherichia coli KTE175, a genome-scale metabolic model of Escherichia coli KTE175, version 2.01: 9 reactions and 9 genes.

reaction | equation | compartment | EC | gene rule | PMID
1-Phosphatidyl-1D-Myo-Inositol-3, 4-Bisphosphate 4-Phosphohydrolase | H2O + 1-phosphatidyl-1D-myo-inositol 3,4-bisphosphate(5-) => 1-phosphatidyl-1D-myo-inositol 3-phosphate(3-) + phosphate | cytosol | 3.1.3.66 | A135_RS22450 | -
Inositol-1, 4, 5-Trisphosphate 3-Kinase | ATP + 1D-myo-inositol 1,4,5-trisphosphate(6-) => ADP + H+ + 1D-myo-inositol 1,3,4,5-tetrakisphosphate(8-) | cytosol | - | WP_000570547.1 or A135_RS16890 | -
Myo-Inositol 1-Phosphatase | H2O + 1D-myo-inositol 1-phosphate(2-) => myo-inositol + phosphate | cytosol | 3.1.3.25 | A135_RS07745 | -
Inositol-3, 4-Bisphosphate 4-Phosphatase | H2O + 1D-myo-Inositol 3,4-bisphosphate => 1D-myo-inositol 3-phosphate(2-) + phosphate | cytosol | 3.1.3.66 | A135_RS22450 | -
Myo-Inositol 3-Phosphatase | H2O + 1D-myo-inositol 3-phosphate(2-) => myo-inositol + phosphate | cytosol | 3.1.3.25 | A135_RS07745 | -
Myo-Inositol 4-Phosphatase | H2O + 1D-myo-inositol 4-phosphate(2-) => myo-inositol + phosphate | cytosol | 3.1.3.25 | A135_RS07745 | -
myo-Inositol-hexakisphosphate 6-phosphohydrolase | H2O + myo-inositol hexakisphosphate(12-) <=> myo-inositol 1,3,4,5,6-pentakisphosphate(10-) + phosphate | cytosol | - | A135_RS21435 or WP_001132956.1 | -
Phosphatidylinositol-3,4,5-trisphosphate 3-phosphohydrolase | H2O + 1-phosphatidyl-1D-myo-inositol 3,4,5-trisphosphate(7-) <=> phosphatidylinositol 4,5-bisphosphate + phosphate | cytosol | - | WP_000491480.1 | -
ATP:1-phosphatidyl-1D-myo-inositol-4-phosphate 5-phosphotransferase | ATP + 1-phosphatidyl-1D-myo-inositol 4-phosphate(3-) <=> ADP + H+ + phosphatidylinositol 4,5-bisphosphate | cytosol | - | WP_000818618.1 or WP_000193393.1 | -

Subsystem: Inositol phosphate metabolism